Pathway: Tryptophan metabolism - Yersinia pestis Harbin35
KEGG pathway ypj00380
Organism: Yersinia pestis Harbin35 (Prokaryotes > Bacteria > Enterobacteria > Yersinia)
The steps and any description are KEGG's general ones. This genome's genes are matched to them by orthology.
Class: Metabolism > Amino acid metabolism

[Reactions]
- 5-Hydroxy-L-tryptophan => Serotonin. 5-Hydroxy-L-tryptophan <=> Serotonin + CO2 (R02701, EC 4.1.1.28). Catalysed by aromatic-L-amino-acid/L-tryptophan decarboxylase: CH55_1355.
- L-Tryptophan => Tryptamine. L-Tryptophan <=> Tryptamine + CO2 (R00685, EC 4.1.1.105, 4.1.1.28). Catalysed by aromatic-L-amino-acid/L-tryptophan decarboxylase: CH55_1355.
- 3-Hydroxyanthranilate => Cinnavalininate. 2 3-Hydroxyanthranilate + 4 Oxygen <=> Cinnavalininate + 2 Superoxide + 2 Hydrogen peroxide + 2 H+ (R02670, EC 1.11.1.21, 1.11.1.6). Catalysed by catalase: katA (CH55_1342); catalase-peroxidase: katG (CH55_1899).
- 2-Oxoadipate => Glutaryl-CoA. 2-Oxoadipate + CoA + NAD+ <=> Glutaryl-CoA + CO2 + NADH + H+ (R01933, EC 1.2.1.-). Catalysed by dihydrolipoyl dehydrogenase: lpdA (CH55_1998), CH55_3088; 2-oxoglutarate dehydrogenase E2 component (dihydrolipoamide succinyltransferase): sucB (CH55_3871).
- Crotonoyl-CoA => (S)-3-Hydroxybutanoyl-CoA. (S)-3-Hydroxybutanoyl-CoA <=> Crotonoyl-CoA + H2O (R03026, EC 4.2.1.17). Catalysed by 3-hydroxyacyl-CoA dehydrogenase / enoyl-CoA hydratase / 3-hydroxybutyryl-CoA epimerase: fadJ (CH55_7); 3-hydroxyacyl-CoA dehydrogenase / enoyl-CoA hydratase / 3-hydroxybutyryl-CoA epimerase / enoyl-CoA isomerase: fadB (CH55_3250).
- (S)-3-Hydroxybutanoyl-CoA => Acetoacetyl-CoA. (S)-3-Hydroxybutanoyl-CoA + NAD+ <=> Acetoacetyl-CoA + NADH + H+ (R01975, EC 1.1.1.35). Catalysed by 3-hydroxyacyl-CoA dehydrogenase / enoyl-CoA hydratase / 3-hydroxybutyryl-CoA epimerase: fadJ; 3-hydroxyacyl-CoA dehydrogenase / enoyl-CoA hydratase / 3-hydroxybutyryl-CoA epimerase / enoyl-CoA isomerase: fadB.
- 5-Hydroxykynurenine => 5-Hydroxykynurenamine. 5-Hydroxykynurenamine + CO2 <=> 5-Hydroxykynurenine (R04909, EC 4.1.1.28). Catalysed by aromatic-L-amino-acid/L-tryptophan decarboxylase: CH55_1355.
